One subsystem of SR_LR_Cellulose (itsamit/BovineGut), a genome-scale metabolic model of an organism or community that the file does not name: 19 reactions and 15 genes.
The model file names no subsystems; reactions are grouped by the subsystem or pathway that their identifiers have in BiGG, VMH, KEGG or MetaCyc, so a group may be only a fragment of its pathway.

- H2O + Phosphoenolpyruvate + D-Arabinose5-phosphate => 3-Deoxy-D-manno-octulosonate8-phosphate + Phosphate in the c0sr. phosphoenolpyruvate D arabinose 5 phosphate C 1 carboxyvinyltransferase phosphate hydrolysing 2 carboxy 2 oxoethyl forming (EC 2.5.1.55, 4.1.2.16), encoded by fig|6666666.1104745.peg.2170.
- H2O + 3-Deoxy-D-manno-octulosonate8-phosphate => KDO + Phosphate in the c0sr. 3-Deoxy-D-manno-octulosonate-8-phosphate 8-phosphohydrolase (EC 3.1.3.45), encoded by fig|6666666.1104745.peg.174 or fig|6666666.1104745.peg.172 or fig|6666666.1104745.peg.2168.
- CTP + KDO => CMP-KDO + PPi + H+ in the c0sr. CTP:3-deoxy-D-manno-octulosonate cytidylyltransferase (EC 2.7.7.38), encoded by fig|6666666.1104745.peg.2171 or fig|6666666.1104745.peg.1135.
- Lipid IV(A) + CMP-KDO => KDO-lipid IV(A) + CMP + H+ in the c0sr. CMP 3 deoxy D manno oct 2 ulosonate lipid IVA 3 deoxy D manno oct 2 ulosonate transferase (EC 2.4.99.12), encoded by unknown gene.
- CMP-KDO + KDO-lipid IV(A) => kdo2-lipid iva + CMP + H+ in the c0sr. CMP 3 deoxy D manno oct 2 ulosonate KDO lipid IVA 3 deoxy D manno oct 2 ulosonate transferase (EC 2.4.99.13), encoded by unknown gene.
- kdo2-lipid iva + Dodecanoyl-ACP => Lauroyl-KDO2-lipid IV(A) + ACP in the c0sr. Endotoxin Synthesis (lauroyl transferase) (EC 2.3.1.-, 2.3.1.241), encoded by fig|6666666.1104745.peg.2167 or fig|6666666.1104745.peg.2179.
- Myristoyl-ACP + Lauroyl-KDO2-lipid IV(A) => kdo2-lipid a + ACP in the c0sr. Endotoxin Synthesis (myristoyl transferase) (EC 2.3.1.-), encoded by unknown gene.
- UDP-N-acetylglucosamine + H+ + HMA => UDP-3-O-(beta-hydroxymyristoyl)-N-acetylglucosamine + ACP in the c0sr. 3 Hydroxytetradecanoly acyl carrier protein UDP N acetyl glucosamine 3 O 3 hydroxytetradecanoyltransferase (EC 2.3.1.129), encoded by fig|6666666.1104745.peg.2176.
- UDP-3-O-(beta-hydroxymyristoyl)-N-acetylglucosamine + H2O <=> Acetate + UDP-3-O-(beta-hydroxymyristoyl)-D-glucosamine in the c0sr. UDP 3 O 3R 3 hydroxymyristoyl N acetylglucosamine amidohydrolase (EC 3.5.1.108), encoded by fig|6666666.1104745.peg.2178.
- UDP-3-O-(beta-hydroxymyristoyl)-D-glucosamine + HMA => UDP-2,3-bis(3-hydroxytetradecanoyl)glucosamine + ACP in the c0sr. 3R 3 hydroxymyristoyl acyl carrier protein UDP 3 O 3R 3 hydroxymyristoyl alpha D glucosamine N acetyltransferase (EC 2.3.1.191), encoded by fig|6666666.1104745.peg.2180.
- UDP-2,3-bis(3-hydroxytetradecanoyl)glucosamine + Lipid X <=> UDP + Lipid A disaccharide in the c0sr. UDP 2 3 bis3 hydroxytetradecanoylglucosamine 2 3 bis 3 hydroxytetradecanoyl alpha D glucosaminyl 1 phosphate 2 3 bis3 hydroxytetradecanoyl glucosaminyltransferase (EC 2.4.1.182), encoded by fig|6666666.1104745.peg.2174.
- Lipid A disaccharide + ATP <=> Lipid IV(A) + ADP + H+ in the c0sr. ATP 2 3 2 3 tetrakis3 hydroxytetradecanoyl D glucosaminyl beta D 1 6 glucosaminyl alpha phosphate 4 O phosphotransferase (EC 2.7.1.130), encoded by fig|6666666.1104745.peg.2172.
- UDP-2,3-bis(3-hydroxytetradecanoyl)glucosamine + H2O => UMP + Lipid X + 2 H+ in the c0sr. UDP 2 3 bis3R 3 hydroxymyristoyl alpha D glucosamine 2 3 bis3R 3 hydroxymyristoyl beta D glucosaminyl 1 phosphate phosphohydrolase (EC 3.6.1.54), encoded by unknown gene.
- Sedoheptulose7-phosphate => D-Glycero-D-manno-heptose7-phosphate in the c0sr. D glycero beta D manno heptose 7 phosphate aldose ketose isomerase (EC 5.3.1.28), encoded by unknown gene.
- D-Glycero-D-manno-heptose7-phosphate + ATP => ADP + H+ + D-Glycero-D-manno-heptose1-7-bisphosphate in the c0sr. ATP D glycero beta D manno heptose 7 phosphate 1 phosphotransferase (EC 2.7.1.167), encoded by unknown gene.
- D-Glycero-D-manno-heptose1-7-bisphosphate + H2O => Phosphate + D-Glycero-D-manno-heptose1-phosphate in the c0sr. D glycero beta D manno heptose 1 7 bisphosphate 7 phosphohydrolase (EC 3.1.3.82), encoded by unknown gene.
- D-Glycero-D-manno-heptose1-phosphate + ATP => PPi + ADP-D-glycero-D-manno-heptose in the c0sr. ATP D glycero beta D manno heptose 1 phosphate adenylyltransferase (EC 2.7.7.70), encoded by unknown gene.
- ADP-D-glycero-D-manno-heptose <=> ADP-L-glycero-D-manno-heptose in the c0sr. ADP-D-glycero-D-manno-heptose 6-epimerase (EC 5.1.3.20), encoded by fig|6666666.1104745.peg.1784.
- KDO + CTP => CMP-KDO + PPi + H+ in the c0lr. CTP:3-deoxy-D-manno-octulosonate cytidylyltransferase (EC 2.7.7.38), encoded by fig|6666666.1104740.peg.1240.

Subsystem: Lipopolysaccharide biosynthesis